Biosynthesis of siderophore group nonribosomal peptides in Yersinia pestis (strain Pestoides F)
Subsystem of Path2Models BMID000000141510, a genome-scale metabolic model of Yersinia pestis (strain Pestoides F). It holds 2 reactions and 2 genes.
The model assigns no subsystems; reactions are grouped by the KEGG pathway of their KEGG reaction, so a group may be only a fragment of its pathway. Arrows are two-way because the pipeline did not curate directions.

1. chorismate hydroxymutase (MNXR3070_i), EC 5.4.4.2, 5.4.99.6
   chorismate(2-) <=> isochorismate(2-)  (intracellular)
   Genes: YPDSF_1938 or YPDSF_1209

2. isochorismate pyruvate-lyase (salicylate-forming) (MNXR9228_i), EC 4.2.99.21
   pyruvate + salicylate <=> isochorismate(2-)  (intracellular)
   Genes: YPDSF_1209